One subsystem of iCN718 strain model 470.3356, a genome-scale metabolic model of Acinetobacter baumannii strain 470.3356: 20 reactions and 13 genes.

1. Glutamyl-tRNA reductase, EC 1.2.1.70
   L-Glutamyl-tRNA(Glu) + H+ + Nicotinamide adenine dinucleotide phosphate - reduced => L-Glutamate 1-semialdehyde + Nicotinamide adenine dinucleotide phosphate + TRNA (Glu)  (cytosol)
   Genes: ABAYE2976

2. Glutamate-1-semialdehyde aminotransferase, EC 5.4.3.8
   L-Glutamate 1-semialdehyde => 5-Amino-4-oxopentanoate  (cytosol)
   Genes: ABAYE1011

3. Porphobilinogen synthase, EC 4.2.1.24
   2 5-Amino-4-oxopentanoate => 2 H2O + H+ + Porphobilinogen  (cytosol)
   Genes: ABAYE2909

4. Hydroxymethylbilane synthase, EC 2.5.1.61, 4.3.1.8
   H2O + 4 Porphobilinogen => Hydroxymethylbilane + 4 Ammonium  (cytosol)
   Genes: ABAYE3508

5. Uroporphyrinogen-III synthase, EC 4.2.1.75
   Hydroxymethylbilane => H2O + Uroporphyrinogen III  (cytosol)
   Genes: ABAYE3507

6. Uroporphyrinogen methyltransferase, EC 2.1.1.107
   2 S-Adenosyl-L-methionine + Uroporphyrinogen III <=> 2 S-Adenosyl-L-homocysteine + Dihydrosirohydrochlorin + H+  (cytosol)
   Genes: ABAYE0758

7. PC2DHG
   Dihydrosirohydrochlorin + H+ + Nicotinamide adenine dinucleotide phosphate => Nicotinamide adenine dinucleotide phosphate - reduced + Sirohydrochlorin  (cytosol)
   Genes: ABAYE0758

8. Sirohydrochlorin ferrochelatase, EC 4.99.1.4
   Fe2+ + Sirohydrochlorin => 3 H+ + Siroheme C42H36FeN4O16  (cytosol)
   Genes: ABAYE0758

9. Uroporphyrinogen decarboxylase (uroporphyrinogen III), EC 4.1.1.37
   4 H+ + Uroporphyrinogen III => 4 CO2 + Coproporphyrinogen III  (cytosol)
   Genes: ABAYE1106

10. Oxygen Independent coproporphyrinogen-III oxidase, EC 1.3.98.3, 1.3.99.22
   2 S-Adenosyl-L-methionine + Coproporphyrinogen III => 2 CO2 + 2 5'-Deoxyadenosine + 2 L-Methionine + Protoporphyrinogen IX  (cytosol)
   Genes: ABAYE3379

11. Ferrochelatase, EC 4.99.1.1
   Fe2+ + Protoporphyrin => 2 H+ + Protoheme C34H30FeN4O4  (cytosol)
   Genes: ABAYE3393

12. Heme O synthase, EC 2.5.1.-
   Farnesyl diphosphate + H2O + Protoheme C34H30FeN4O4 <=> Heme O C49H56FeN4O5 + Diphosphate  (cytosol)
   Genes: ABAYE1385

13. Cob(I)alamin adenosyltransferase, EC 2.5.1.17
   ATP C10H12N5O13P3 + Cob(I)alamin + H+ => Adenosylcobalamin + Inorganic triphosphate  (cytosol)
   Genes: ABAYE0605

14. Cobinamide adenyltransferase, EC 2.5.1.17
   ATP C10H12N5O13P3 + Cobinamide + H+ <=> Adenosyl cobinamide + Inorganic triphosphate  (cytosol)
   Genes: ABAYE0605

15. Adenosyl cobinamide kinase, EC 2.7.1.156
   Adenosyl cobinamide + ATP C10H12N5O13P3 => Adenosyl cobinamide phosphate + ADP C10H12N5O10P2 + H+  (cytosol)
   Genes: ABAYE1994

16. Adenosyl cobinamide phosphate guanyltransferase, EC 2.7.7.62
   Adenosyl cobinamide phosphate + GTP C10H12N5O14P3 + H+ => Adenosine-GDP-cobinamide + Diphosphate  (cytosol)
   Genes: ABAYE1994

17. Adenosylcobalamin 5'-phosphate synthase, EC 2.7.8.26
   Adenosine-GDP-cobinamide + N1-(alpha-D-ribosyl)-5,6-dimethylbenzimidazole => Adenosylcobalamin + GMP C10H12N5O8P + H+  (cytosol)
   Genes: ABAYE1990

18. GDOCBIK
   Adenosyl cobinamide + GTP C10H12N5O14P3 => Adenosyl cobinamide phosphate + GDP C10H12N5O11P2 + H+  (cytosol)
   Genes: ABAYE1994

19. Cob(I)yrinic acid a,c-diamide adenosyltransferase, EC 2.5.1.17
   ATP C10H12N5O13P3 + Cob(I)yrinate a,c diamide + H+ <=> Adenosyl cobyrinate diamide + Inorganic triphosphate  (cytosol)
   Genes: ABAYE0605

20. Uroporphyrinogen decarboxylase (uroporphyrinogen I), EC 4.1.1.37
   4 H+ + Uroporphyrinogen I <=> 4 CO2 + Coproporphyrinogen I  (cytosol)
   Genes: ABAYE1106

Genes: ABAYE2976, ABAYE1011, ABAYE2909, ABAYE3508, ABAYE3507, ABAYE0758, ABAYE1106, ABAYE3379, ABAYE3393, ABAYE0605, ABAYE1994, ABAYE1990, ABAYE1385

Subsystem: Porphyrin and chlorophyll metabolism